One subsystem of AGORA2 Lactobacillus paracasei M36, a genome-scale metabolic model of Lactobacillus paracasei M36, version 2.01: 15 reactions and 5 genes.
Reactions are grouped by the subsystem they have in other AGORA2 strains.

1. Cobinamide adenyltransferase, EC 2.5.1.17
   ATP + Cobinamide + H+ ⇌ Adenosyl cobinamide + triphosphate(5-)  (cytoplasm)

2. adenosylcobinamide amidohydrolase, EC 3.5.1.90
   adenosyl-cobyric acid + 1-Aminopropan-2-ol ⇌ Adenosyl cobinamide + H2O  (cytoplasm)
   Genes: WP_003577810.1

3. Adenosyl cobinamide kinase, EC 2.7.1.156
   Adenosyl cobinamide + ATP → Adenosyl cobinamide phosphate + ADP + H+  (cytoplasm)

4. Adenosyl cobinamide phosphate guanyltransferase, EC 2.7.1.156
   Adenosyl cobinamide phosphate + GTP + H+ → Adenosine-GDP-cobinamide + Diphosphate  (cytoplasm)

5. Adenosylcobalamin 5-phosphate synthase, EC 3.1.3.73
   Adenosine-GDP-cobinamide + N1-(alpha-D-ribosyl)-5,6-dimethylbenzimidazole → Adenosylcobalamin + GMP + H+  (cytoplasm)

6. Coenzyme B12 biosynthesis/Uroporphyrinogen III to Coenzyme B12
   2 ATP + 2 L-glutamine + 2 H2O + Hydrogenobyrinate → 2 ADP + 2 L-glutamate + 2 H+ + Hydrogenobyrinate a,c diamide + 2 phosphate  (cytoplasm)
   Genes: WP_003578547.1

7. Oxygen Independent coproporphyrinogen-III oxidase, EC 1.3.99.22
   2 S-Adenosyl-L-methionine + Coproporphyrinogen III → 2 CO2 + 2 5-Deoxyadenosine + 2 L-methionine + Protoporphyrinogen IX  (cytoplasm)
   Genes: LCAM36_RS05980

8. coproporphyrinogen oxidase (O2 required)
   Coproporphyrinogen III + 2 H+ + O2 ⇌ 2 CO2 + 2 H2O + Protoporphyrinogen IX  (cytoplasm)

9. protoporphyrinogen oxidase (anaerobic), EC 1.3.3.4
   3 Fumarate + Protoporphyrinogen IX → Protoporphyrin + 3 Succinate  (cytoplasm)

10. cob(I)yrinic acid a,c-diamide adenosyltransferase, EC 2.5.1.17
   ATP + Cob(I)yrinate a,c diamide + H+ → Adenosyl cobyrinate diamide + triphosphate(5-)  (cytoplasm)
   Genes: 1051657.3.2537_30.peg

11. adenosylcobyric acid synthase (glutamine-hydrolysing), EC 6.3.5.10
   Adenosyl cobyrinate diamide + 4 ATP + 4 L-glutamine + 4 H2O → adenosyl-cobyric acid + 4 ADP + 4 L-glutamate + 4 H+ + 4 phosphate  (cytoplasm)
   Genes: 1051657.3.232.peg

12. alpha-ribazole 5-phosphate phosphatase, EC 3.1.3.-
   N1-(5-Phospho-alpha-D-ribosyl)-5,6-dimethylbenzimidazole + H2O → phosphate + N1-(alpha-D-ribosyl)-5,6-dimethylbenzimidazole  (cytoplasm)

13. uroporphyrinogen methyltransferase, EC 2.1.1.107
   2 S-Adenosyl-L-methionine + Uroporphyrinogen III → 2 S-Adenosyl-L-homocysteine + dihydrosirohydrochlorin + H+  (cytoplasm)

14. sirohydrochlorin dehydrogenase (NAD), EC 1.3.1.76, 2.1.1.107
   dihydrosirohydrochlorin + NAD+ → H+ + NADH + sirohydrochlorin  (cytoplasm)

15. sirohydrochlorin ferrochelatase, EC 2.1.1.107, 1.3.1.76, 4.99.1.4
   Fe2+ + sirohydrochlorin → 3 H+ + Siroheme  (cytoplasm)

Genes: WP_003577810.1, 1051657.3.232.peg, WP_003578547.1, LCAM36_RS05980, 1051657.3.2537_30.peg

Subsystem: Vitamin B12 metabolism